Pathway: Glyoxylate and dicarboxylate metabolism - Yersinia pseudotuberculosis EP2/+
KEGG pathway ypr00630
Organism: Yersinia pseudotuberculosis EP2/+ (Prokaryotes > Bacteria > Enterobacteria > Yersinia)
Genes are placed on KEGG's reference pathway by orthology. The organism may not use every step.
Class: Metabolism > Carbohydrate metabolism

Glyoxylate cycle (module M00012, complete in this genome)
(1) Acetyl-CoA + Oxaloacetate <=> Citrate. Citrate + CoA <=> Acetyl-CoA + H2O + Oxaloacetate (R00351, EC 2.3.3.1). Catalysed by citrate synthase: gltA (BZ20_859).
(2) Citrate <=> cis-Aconitate. Citrate <=> cis-Aconitate + H2O (R01325, EC 4.2.1.3). Catalysed by aconitate hydratase: acnA (BZ20_4107); aconitate hydratase 2 / 2-methylisocitrate dehydratase: acnB (BZ20_1369).
(3) cis-Aconitate <=> Isocitrate. Isocitrate <=> cis-Aconitate + H2O (R01900, EC 4.2.1.3). Catalysed by aconitate hydratase: acnA; aconitate hydratase 2 / 2-methylisocitrate dehydratase: acnB.
(4) Isocitrate => Glyoxylate. Isocitrate <=> Succinate + Glyoxylate (R00479, EC 4.1.3.1). Catalysed by isocitrate/methylisocitrate lyase: aceA (BZ20_2451).
(5) Acetyl-CoA + Glyoxylate <=> (S)-Malate. (S)-Malate + CoA <=> Acetyl-CoA + H2O + Glyoxylate (R00472, EC 2.3.3.9). Catalysed by malate synthase: aceB (BZ20_2450).
(6) (S)-Malate <=> Oxaloacetate. (S)-Malate + NAD+ <=> Oxaloacetate + NADH + H+ (R00342, EC 1.1.1.37). Catalysed by malate dehydrogenase: mdh (BZ20_1648).

Further reactions
- 2-Phosphoglycolate => Glycolate. 2-Phosphoglycolate + H2O <=> Glycolate + Orthophosphate (R01334, EC 3.1.3.18). Catalysed by phosphoglycolate phosphatase: gph (BZ20_2350).
- Hydrogen peroxide => Oxygen. 2 Hydrogen peroxide <=> Oxygen + 2 H2O (R00009, EC 1.11.1.6). Catalysed by catalase: katA (BZ20_742).
- Glyoxylate + L-Glutamate => 2-Oxoglutarate + Glycine. Glycine + 2-Oxoglutarate <=> Glyoxylate + L-Glutamate (R00372, EC 2.6.1.-). Catalysed by 2-aminoadipate transaminase: BZ20_184.
- Glyoxylate => Glycine. L-Alanine + Glyoxylate <=> Pyruvate + Glycine (R00369, EC 2.6.1.-). Catalysed by 2-aminoadipate transaminase: BZ20_184.
- Glycine => L-Serine. 5,10-Methylenetetrahydrofolate + Glycine + H2O <=> Tetrahydrofolate + L-Serine (R00945, EC 2.1.2.1). Catalysed by glycine hydroxymethyltransferase: BZ20_3341.
- Hydroxypyruvate => D-Glycerate. D-Glycerate + NAD+ <=> Hydroxypyruvate + NADH + H+ (R01388, EC 1.1.1.81). Catalysed by glyoxylate/hydroxypyruvate/2-ketogluconate reductase: BZ20_2177.
- Hydroxypyruvate => D-Glycerate. D-Glycerate + NADP+ <=> Hydroxypyruvate + NADPH + H+ (R01392, EC 1.1.1.79, 1.1.1.81). Catalysed by glyoxylate/hydroxypyruvate/2-ketogluconate reductase: BZ20_2177.
- Glycine => Ammonia. Glycine + Tetrahydrofolate + NAD+ <=> 5,10-Methylenetetrahydrofolate + Ammonia + CO2 + NADH + H+ (R01221, EC 1.4.1.27). Catalysed by glycine cleavage system P protein (glycine dehydrogenase): gcvP (BZ20_3016); dihydrolipoyl dehydrogenase: lpdA (BZ20_1371), BZ20_2004; glycine cleavage system T protein (aminomethyltransferase): gcvT (BZ20_3014); glycine cleavage system H protein: gcvH (BZ20_3015).
- Formate <=> CO2. Formate + NAD+ <=> H+ + CO2 + NADH (R00519, EC 1.17.1.9). Catalysed by formate dehydrogenase major subunit: BZ20_2195, fdnG (BZ20_2196); formate dehydrogenase iron-sulfur subunit: fdxH (BZ20_2197); formate dehydrogenase subunit gamma: BZ20_2198.
- Glycolate <=> Glyoxylate. Glycolate + NADP+ <=> Glyoxylate + NADPH + H+ (R00465, EC 1.1.1.79). Catalysed by glyoxylate/hydroxypyruvate/2-ketogluconate reductase: BZ20_2177.
- L-Glutamate => L-Glutamine. ATP + L-Glutamate + Ammonia <=> ADP + Orthophosphate + L-Glutamine (R00253, EC 6.3.1.2). Catalysed by glutamine synthetase: glnA (BZ20_2097).
- D-Glycerate => 2-Phospho-D-glycerate. D-Glycerate + ATP <=> 2-Phospho-D-glycerate + ADP (R08572, EC 2.7.1.165). Catalysed by glycerate 2-kinase: BZ20_2271.
- Acetate => Acetyl-CoA. ATP + Acetate + CoA <=> AMP + Diphosphate + Acetyl-CoA (R00235, EC 6.2.1.1). Catalysed by acetyl-CoA synthetase: acs (BZ20_1803).
- 4-Hydroxy-2-oxoglutarate <=> Pyruvate + Glyoxylate (R00470, EC 4.1.3.42). Catalysed by 2-dehydro-3-deoxyphosphogluconate aldolase / (4S)-4-hydroxy-2-oxoglutarate aldolase: eda (BZ20_61).
- N-Formylderivatives => Formate. N-Formyl-L-glutamate + H2O <=> Formate + L-Glutamate (R00525, EC 3.5.1.68). Catalysed by N-formylglutamate deformylase: hutG (BZ20_150).
- N-Formylderivatives => Formate. 10-Formyltetrahydrofolate + H2O <=> Formate + Tetrahydrofolate (R00944, EC 3.5.1.10). Catalysed by formyltetrahydrofolate deformylase: purU (BZ20_12).
- meso-Tartaric acid <=> 2-Hydroxy-3-oxosuccinate. meso-Tartaric acid + NAD+ <=> 2-Hydroxy-3-oxosuccinate + NADH + H+ (R02545, EC 1.1.1.93). Catalysed by tartrate dehydrogenase/decarboxylase / D-malate dehydrogenase: BZ20_3676.
- (R,R)-Tartaric acid <=> 2-Hydroxy-3-oxosuccinate. (R,R)-Tartaric acid + NAD+ <=> 2-Hydroxy-3-oxosuccinate + NADH + H+ (R06180, EC 1.1.1.93). Catalysed by tartrate dehydrogenase/decarboxylase / D-malate dehydrogenase: BZ20_3676.

Modules complete in this genome
- Glyoxylate cycle (M00012)
- Glycine cleavage system (M00621)
